Gut microbiome atlas model msp_1035: Fructose and mannose metabolism
Organism: Mobilibacterium timonense (metagenomic species pangenome msp_1035)
4 reactions.
The model file names no subsystems; reactions are grouped by the subsystem or pathway that their identifiers have in BiGG, VMH, KEGG or MetaCyc, so a group may be only a fragment of its pathway.

1. D-Mannose 6-phosphate 1,6-phosphomutase, EC 5.4.2.8
   D-mannose-6-phosphate <-> D-Mannose1-phosphate  (cytosol)

2. GTP:alpha-D-mannose-1-phosphate guanylyltransferase, EC 2.7.7.13
   GTP + D-Mannose1-phosphate <-> PPi + GDP-mannose  (cytosol)

3. L-Fuculose-1-phosphate lactaldehyde-lyase, EC 4.1.2.17
   L-Fuculose1-phosphate <-> Glycerone-phosphate + L-Lactaldehyde  (cytosol)

4. D-Fructose 1-phosphate D-glyceraldehyde-3-phosphate-lyase, EC 4.1.2.13
   D-fructose-1-phosphate -> Glycerone-phosphate + D-Glyceraldehyde  (cytosol)